Pathway: Metabolic pathways - Mycobacteroides abscessus subsp. massiliense GO 06 (part 4 of 8)
KEGG pathway mmv01100
Organism: Mycobacteroides abscessus subsp. massiliense GO 06 (Prokaryotes > Bacteria > Actinomycetota > Mycobacteroides)
Genes are placed on KEGG's reference pathway by orthology. The organism may not use every step.

Proline biosynthesis, glutamate => proline (module M00015, complete in this genome)
1) L-Glutamate <=> L-Glutamyl 5-phosphate. ATP + L-Glutamate <=> ADP + L-Glutamyl 5-phosphate (R00239, EC 2.7.2.11). Catalysed by glutamate 5-kinase: MYCMA_0885.
2) L-Glutamyl 5-phosphate <=> L-Glutamate 5-semialdehyde. L-Glutamate 5-semialdehyde + Orthophosphate + NADP+ <=> L-Glutamyl 5-phosphate + NADPH + H+ (R03313, EC 1.2.1.41). Catalysed by glutamate-5-semialdehyde dehydrogenase: MYCMA_10515.
3) L-Glutamate 5-semialdehyde <=> (S)-1-Pyrroline-5-carboxylate. L-Glutamate 5-semialdehyde <=> (S)-1-Pyrroline-5-carboxylate + H2O (R03314). Non-enzymatic.
4) (S)-1-Pyrroline-5-carboxylate <=> L-Proline. Reaction R01251 (MYCMA_2227), as in step 3 of module M00972.

Propanoyl-CoA metabolism, propanoyl-CoA => succinyl-CoA (module M00741, complete in this genome)
1) Propanoyl-CoA <=> (S)-Methylmalonyl-CoA. ATP + Propanoyl-CoA + HCO3- <=> ADP + Orthophosphate + (S)-Methylmalonyl-CoA (R01859, EC 6.4.1.3). Catalysed by acetyl-CoA/propionyl-CoA/long-chain acyl-CoA carboxylase, biotin carboxylase, biotin carboxyl carrier protein: MYCMA_2001; acetyl-CoA/propionyl-CoA carboxylase carboxyl transferase subunit: MYCMA_0968; propionyl-CoA/long-chain acyl-CoA carboxylase carboxyl transferase subunit: MYCMA_1993; acyl-CoA carboxylase epsilon subunit: MYCMA_05775.
2) (S)-Methylmalonyl-CoA <=> (R)-Methylmalonyl-CoA. (R)-Methylmalonyl-CoA <=> (S)-Methylmalonyl-CoA (R02765, EC 5.1.99.1). Catalysed by methylmalonyl-CoA/ethylmalonyl-CoA epimerase: MYCMA_0789.
3) (R)-Methylmalonyl-CoA <=> Succinyl-CoA (R00833, EC 5.4.99.2). Catalysed by methylmalonyl-CoA mutase: MYCMA_1479, MYCMA_1480.

Pyruvate oxidation, pyruvate => acetyl-CoA (module M00307, complete in this genome)
1) Pyruvate + Thiamin diphosphate => 2-(alpha-Hydroxyethyl)thiamine diphosphate. Pyruvate + Thiamin diphosphate <=> 2-(alpha-Hydroxyethyl)thiamine diphosphate + CO2 (R00014, EC 1.2.4.1, 2.2.1.6). Catalysed by pyruvate dehydrogenase E1 component: MYCMA_0974; acetolactate synthase I/II/III large subunit: MYCMA_1144, MYCMA_1830, MYCMA_1910; acetolactate synthase I/III small subunit: MYCMA_1829.
2) 2-(alpha-Hydroxyethyl)thiamine diphosphate + Enzyme N6-(lipoyl)lysine <=> [Dihydrolipoyllysine-residue acetyltransferase] S-acetyldihydrolipoyllysine + Thiamin diphosphate (R03270, EC 1.2.4.1). Catalysed by pyruvate dehydrogenase E1 component: MYCMA_0974.
3) [Dihydrolipoyllysine-residue acetyltransferase] S-acetyldihydrolipoyllysine => Acetyl-CoA + Enzyme N6-(dihydrolipoyl)lysine. Acetyl-CoA + Enzyme N6-(dihydrolipoyl)lysine <=> CoA + [Dihydrolipoyllysine-residue acetyltransferase] S-acetyldihydrolipoyllysine (R02569, EC 2.3.1.12). Catalysed by pyruvate dehydrogenase E2 component (dihydrolipoyllysine-residue acetyltransferase): MYCMA_09905.
Alternative to steps 1-3: Pyruvate <=> Acetyl-CoA. Pyruvate + CoA + NAD+ <=> Acetyl-CoA + CO2 + NADH + H+ (R00209, EC 1.2.1.104). Catalysed by pyruvate dehydrogenase E1 component: MYCMA_0974; dihydrolipoyl dehydrogenase: MYCMA_2301; pyruvate dehydrogenase E2 component (dihydrolipoyllysine-residue acetyltransferase): MYCMA_09905. Alternatively: 2 Reduced ferredoxin + Acetyl-CoA + CO2 + 2 H+ <=> 2 Oxidized ferredoxin + Pyruvate + CoA (R01196, EC 1.2.7.11). Catalysed by 2-oxoglutarate/2-oxoacid ferredoxin oxidoreductase subunit alpha: MYCMA_10580; 2-oxoglutarate/2-oxoacid ferredoxin oxidoreductase subunit beta: MYCMA_10575.
4) Enzyme N6-(dihydrolipoyl)lysine <=> Enzyme N6-(lipoyl)lysine. Reaction R07618 (MYCMA_2301), as in step 6 of module M00009.

Phosphatidylethanolamine (PE) biosynthesis, PA => PS => PE (module M00093, complete in this genome)
1) Phosphatidate <=> CDP-diacylglycerol. CTP + Phosphatidate <=> Diphosphate + CDP-diacylglycerol (R01799, EC 2.7.7.41). Catalysed by phosphatidate cytidylyltransferase: MYCMA_1747.
2) CDP-diacylglycerol <=> Phosphatidylserine. CDP-diacylglycerol + L-Serine <=> CMP + Phosphatidylserine (R01800, EC 2.7.8.8). Catalysed by CDP-diacylglycerol---serine O-phosphatidyltransferase: MYCMA_0334.
3) Phosphatidylserine <=> Phosphatidylethanolamine. Phosphatidylserine <=> Phosphatidylethanolamine + CO2 (R02055, EC 4.1.1.65). Catalysed by phosphatidylserine decarboxylase: MYCMA_0335.

Kanosamine biosynthesis, glucose-6P => kanosamine (module M00877, complete in this genome)
1) D-Glucose 6-phosphate <=> 3-Dehydro-D-glucose 6-phosphate. D-Glucose 6-phosphate + NAD+ <=> 3-Dehydro-D-glucose 6-phosphate + NADH + H+ (R10519, EC 1.1.1.361). Catalysed by glucose-6-phosphate 3-dehydrogenase: MYCMA_1412.
2) 3-Dehydro-D-glucose 6-phosphate <=> Kanosamine 6-phosphate. Kanosamine 6-phosphate + 2-Oxoglutarate <=> 3-Dehydro-D-glucose 6-phosphate + L-Glutamate (R10698, EC 2.6.1.104). Catalysed by 3-dehydro-glucose-6-phosphate---glutamate transaminase: MYCMA_1411.
3) Kanosamine 6-phosphate <=> Kanosamine. Kanosamine 6-phosphate + H2O <=> Kanosamine + Orthophosphate (R10547, EC 3.1.3.92). Catalysed by kanosamine-6-phosphate phosphatase: MYCMA_08470.

GDP-Man biosynthesis, Fru-6P => GDP-Man (module M01000, complete in this genome)
1) D-Fructose 6-phosphate <=> D-Mannose 6-phosphate. D-Mannose 6-phosphate <=> D-Fructose 6-phosphate (R00772, EC 5.3.1.8). Catalysed by mannose-6-phosphate isomerase: MYCMA_1976.
2) D-Mannose 6-phosphate <=> D-Mannose 1-phosphate (R01818, EC 5.4.2.8). Catalysed by phosphomannomutase: manB (MYCMA_1977), MYCMA_2013.
3) D-Mannose 1-phosphate <=> GDP-mannose. GTP + D-Mannose 1-phosphate <=> Diphosphate + GDP-mannose (R00885, EC 2.7.7.13). Catalysed by mannose-1-phosphate guanylyltransferase: MYCMA_1980.

Cysteine biosynthesis, homocysteine + serine => cysteine (module M00338, complete in this genome)
1) L-Serine + L-Homocysteine <=> L-Cystathionine. L-Serine + L-Homocysteine <=> L-Cystathionine + H2O (R01290, EC 4.2.1.22). Catalysed by cystathionine beta-synthase: MYCMA_0636.
2) L-Cystathionine <=> L-Cysteine. L-Cystathionine + H2O <=> L-Cysteine + Ammonia + 2-Oxobutanoate (R01001, EC 4.4.1.1). Catalysed by cystathionine gamma-lyase: MYCMA_1806.

UDP-Gal biosynthesis, Gal => UDP-Gal (module M00554, complete in this genome)
1) alpha-D-Galactose <=> alpha-D-Galactose 1-phosphate. ATP + alpha-D-Galactose <=> ADP + alpha-D-Galactose 1-phosphate (R01092, EC 2.7.1.6). Catalysed by galactokinase: MYCMA_2560.
2) alpha-D-Galactose 1-phosphate <=> UDP-alpha-D-galactose. UDP-glucose + alpha-D-Galactose 1-phosphate <=> D-Glucose 1-phosphate + UDP-alpha-D-galactose (R00955, EC 2.7.7.12). Catalysed by UDPglucose--hexose-1-phosphate uridylyltransferase: MYCMA_2559.

Phosphate acetyltransferase-acetate kinase pathway, acetyl-CoA => acetate (module M00579, complete in this genome)
1) Acetyl-CoA <=> Acetyl phosphate. Acetyl-CoA + Orthophosphate <=> CoA + Acetyl phosphate (R00230, EC 2.3.1.8). Catalysed by phosphate acetyltransferase: MYCMA_2353.
2) Acetyl phosphate <=> Acetate. ATP + Acetate <=> ADP + Acetyl phosphate (R00315, EC 2.7.2.1). Catalysed by acetate kinase: MYCMA_2352.

UDP-Galf biosynthesis, UDP-Glc => UDP-Galf (module M01004, complete in this genome)
1) UDP-glucose <=> UDP-alpha-D-galactose (R00291, EC 5.1.3.2). Catalysed by UDP-glucose 4-epimerase: MYCMA_0247, MYCMA_2226.
2) UDP-alpha-D-galactose <=> UDP-alpha-D-galactofuranose (R00505, EC 5.4.99.9). Catalysed by UDP-galactopyranose mutase: MYCMA_0101.

Meromycolic acid biosynthesis, initiation and elongation FAS II (KasA and KasB) (module M00886, partly present)
1) Acetyl-CoA <=> Malonyl-CoA. Reaction R00742 (MYCMA_05930, MYCMA_2001, MYCMA_0968), as in step 1 of module M00885.
2) Malonyl-CoA + Acyl-carrier protein <=> Malonyl-[acyl-carrier protein]. Reaction R01626 (MYCMA_0971, MYCMA_1066, MYCMA_0826), as in step 2 of module M00885.
3) Long-chain acyl-CoA + Malonyl-[acyl-carrier protein] => Long-chain 3-oxoacyl-[acyl-carrier protein]. Reaction R13257 (MYCMA_0605), as in step 3 of module M00885.
4) From the product of step 2: Long-chain acyl-[acyl-carrier protein] + Malonyl-[acyl-carrier protein] => Long-chain 3-oxoacyl-[acyl-carrier protein]. Reaction R13258 (MYCMA_0969, MYCMA_2544), as in step 4 of module M00885.
5) Long-chain 3-oxoacyl-[acyl-carrier protein] => Long-chain (3R)-3-hydroxyacyl-[acyl-carrier protein]. Reaction R13259 (MYCMA_08295), as in step 5 of module M00885.
6) Long-chain (3R)-3-hydroxyacyl-[acyl-carrier protein] => Long-chain trans-2-enoyl-[acyl-carrier protein]. Reaction R13260 (MYCMA_2161, MYCMA_05235, MYCMA_02975), as in step 6 of module M00885.
7) Long-chain trans-2-enoyl-[acyl-carrier protein] => Long-chain acyl-[acyl-carrier protein]. Reaction R13261 (MYCMA_1487), as in step 7 of module M00885.
8) From the product of step 2: Very-long-chain acyl-[acyl-carrier protein] + Malonyl-[acyl-carrier protein] => Very-long-chain 3-oxoacyl-[acyl-carrier protein]. Reaction R13262 (MYCMA_0969, MYCMA_2544), as in step 8 of module M00885.
9) Very-long-chain 3-oxoacyl-[acyl-carrier protein] => Very-long-chain (3R)-3-hydroxyacyl-[acyl-carrier protein]. Reaction R13263 (MYCMA_08295), as in step 9 of module M00885.
10) Very-long-chain (3R)-3-hydroxyacyl-[acyl-carrier protein] => Very-long-chain trans-2-enoyl-[acyl-carrier protein]. Reaction R13264 (MYCMA_2161, MYCMA_05235, MYCMA_02975), as in step 10 of module M00885.
11) Very-long-chain trans-2-enoyl-[acyl-carrier protein] => Very-long-chain acyl-[acyl-carrier protein]. Reaction R13265 (MYCMA_1487), as in step 11 of module M00885.
12) From the product of step 2: Ultra-long-chain mono-unsaturated acyl-[acyl-carrier protein] + Malonyl-[acyl-carrier protein] <=> Ultra-long-chain mono-unsaturated 3-oxo-fatty acyl-[acyl-carrier protein]. Reaction R13266 (MYCMA_0969, MYCMA_2544), as in step 12 of module M00885.
13) Ultra-long-chain mono-unsaturated 3-oxo-fatty acyl-[acyl-carrier protein] <=> Ultra-long-chain mono-unsaturated (3R)-3-hydroxyacyl-[acyl-carrier protein]. Reaction R13267 (MYCMA_08295), as in step 13 of module M00885.
14) Ultra-long-chain mono-unsaturated (3R)-3-hydroxyacyl-[acyl-carrier protein] <=> Ultra-long-chain mono-unsaturated trans-2-enoyl-[acyl-carrier protein]. Reaction R13268 (MYCMA_2161, MYCMA_05235, MYCMA_02975), as in step 14 of module M00885.
15) Ultra-long-chain mono-unsaturated trans-2-enoyl-[acyl-carrier protein] <=> Ultra-long-chain mono-unsaturated acyl-[acyl-carrier protein]. Reaction R13269 (MYCMA_1487), as in step 15 of module M00885.
16) From the product of step 2: Ultra-long-chain di-unsaturated acyl-[acyl-carrier protein] + Malonyl-[acyl-carrier protein] <=> Ultra-long-chain di-unsaturated 3-oxo-fatty acyl-[acyl-carrier protein]. Reaction R13270. No gene is listed for this step.
17) Ultra-long-chain di-unsaturated 3-oxo-fatty acyl-[acyl-carrier protein] <=> Ultra-long-chain di-unsaturated (3R)-3-hydroxyacyl-[acyl-carrier protein]. Ultra-long-chain di-unsaturated (3R)-3-hydroxyacyl-[acyl-carrier protein] + NADP+ <=> Ultra-long-chain di-unsaturated 3-oxo-fatty acyl-[acyl-carrier protein] + NADPH + H+ (R13271, EC 1.1.1.-). Catalysed by meromycolic acid 3-oxoacyl-[acyl-carrier protein] reductase: MYCMA_08295.
18) Ultra-long-chain di-unsaturated (3R)-3-hydroxyacyl-[acyl-carrier protein] <=> Ultra-long-chain di-unsaturated trans-2-enoyl-[acyl-carrier protein]. Ultra-long-chain di-unsaturated (3R)-3-hydroxyacyl-[acyl-carrier protein] <=> Ultra-long-chain di-unsaturated trans-2-enoyl-[acyl-carrier protein] + H2O (R13272, EC 4.2.1.-). Catalysed by meromycolic acid (3R)-3-hydroxyacyl-[acyl-carrier protein] dehydratase HadB: MYCMA_05235; meromycolic acid (3R)-3-hydroxyacyl-[acyl-carrier protein] dehydratase HadC: MYCMA_2160; meromycolic acid (3R)-3-hydroxyacyl-[acyl-carrier protein] dehydratase HadD: MYCMA_2222.
19) Ultra-long-chain di-unsaturated trans-2-enoyl-[acyl-carrier protein] <=> Ultra-long-chain di-unsaturated acyl-[acyl-carrier protein]. Ultra-long-chain di-unsaturated acyl-[acyl-carrier protein] + NAD+ <=> Ultra-long-chain di-unsaturated trans-2-enoyl-[acyl-carrier protein] + NADH + H+ (R13273, EC 1.3.1.118). Catalysed by meromycolic acid enoyl-[acyl-carrier protein] reductase: MYCMA_1487.

Cobalamin biosynthesis, aerobic, uroporphyrinogen III => precorrin 2 => cobyrinate a,c-diamide (module M00925, partly present)
1) Uroporphyrinogen III <=> Precorrin 2. Reaction R03194 (MYCMA_1723, MYCMA_2218), as in step 6 of module M00846.
2) Precorrin 2 <=> Precorrin 3A. S-Adenosyl-L-methionine + Precorrin 2 <=> S-Adenosyl-L-homocysteine + Precorrin 3A + H+ (R03948, EC 2.1.1.130). Catalysed by precorrin-2 C20-methyltransferase / precorrin-3B C17-methyltransferase: MYCMA_09545.
3) Precorrin 3A <=> Precorrin 3B. Precorrin 3A + Oxygen + NADH + H+ <=> Precorrin 3B + NAD+ + H2O (R05217, EC 1.14.13.83). Catalysed by precorrin-3B synthase: MYCMA_1171.
4) Precorrin 3B <=> Precorrin 4. S-Adenosyl-L-methionine + Precorrin 3B <=> S-Adenosyl-L-homocysteine + Precorrin 4 (R05180, EC 2.1.1.131). Catalysed by precorrin-2 C20-methyltransferase / precorrin-3B C17-methyltransferase: MYCMA_09545.
5) Precorrin 4 <=> Precorrin 5. S-Adenosyl-L-methionine + Precorrin 4 <=> S-Adenosyl-L-homocysteine + Precorrin 5 (R05181, EC 2.1.1.133). Catalysed by precorrin-4/cobalt-precorrin-4 C11-methyltransferase: MYCMA_1167.
6) Precorrin 5 <=> Precorrin 6X. Precorrin 6X + Acetate + S-Adenosyl-L-homocysteine <=> Precorrin 5 + S-Adenosyl-L-methionine + H2O (R05219, EC 2.1.1.152). Catalysed by precorrin-6A synthase: MYCMA_0548.
7) Precorrin 6X <=> Precorrin 6Y. Precorrin 6Y + NADP+ <=> Precorrin 6X + NADPH + H+ (R05150, EC 1.3.1.54). Catalysed by precorrin-6A/cobalt-precorrin-6A reductase: MYCMA_1168.
8) Precorrin 6Y <=> Precorrin 8X. 2 S-Adenosyl-L-methionine + Precorrin 6Y <=> 2 S-Adenosyl-L-homocysteine + Precorrin 8X + CO2 (R05149, EC 2.1.1.132). Catalysed by precorrin-6B C5,15-methyltransferase / cobalt-precorrin-6B C5,C15-methyltransferase: MYCMA_1166.
9) Precorrin 8X <=> Hydrogenobyrinate (R05177, EC 5.4.99.61). Catalysed by precorrin-8X/cobalt-precorrin-8 methylmutase: MYCMA_1170.
10) Hydrogenobyrinate <=> Hydrogenobyrinate a,c diamide. Hydrogenobyrinate + 2 L-Glutamine + 2 ATP + 2 H2O <=> Hydrogenobyrinate a,c diamide + 2 Orthophosphate + 2 L-Glutamate + 2 ADP (R05224, EC 6.3.5.9). Catalysed by cobyrinic acid a,c-diamide synthase: MYCMA_1731.
11) Hydrogenobyrinate a,c diamide <=> Cob(II)yrinate a,c diamide. Hydrogenobyrinate a,c diamide + Cobalt ion + ATP + H2O <=> Cob(II)yrinate a,c diamide + Orthophosphate + ADP + H+ (R05227, EC 6.6.1.2). Catalysed by cobaltochelatase CobN: cobN (MYCMA_1172).

Methionine biosynthesis, aspartate => homoserine => methionine (module M00017, partly present)
1) L-Aspartate <=> 4-Phospho-L-aspartate. Reaction R00480 (MYCMA_0177), as in step 1 of module M00016.
2) 4-Phospho-L-aspartate <=> L-Aspartate 4-semialdehyde. Reaction R02291 (MYCMA_0179), as in step 2 of module M00016.
3) L-Aspartate 4-semialdehyde <=> L-Homoserine. Reaction R01773 (MYCMA_0765), as in step 3 of module M00018. Alternatively: Reaction R01775 (MYCMA_0765), as in step 3 of module M00018.
4) L-Homoserine <=> O-Succinyl-L-homoserine. Succinyl-CoA + L-Homoserine <=> CoA + O-Succinyl-L-homoserine (R01777, EC 2.3.1.46). Catalysed by homoserine O-acetyltransferase/O-succinyltransferase: MYCMA_2028.
5) O-Succinyl-L-homoserine <=> L-Cystathionine. O-Succinyl-L-homoserine + L-Cysteine <=> L-Cystathionine + Succinate (R03260, EC 2.5.1.48). Catalysed by cystathionine gamma-synthase: MYCMA_0638.
6) From the product of step 3: L-Homoserine <=> O-Phospho-L-homoserine. Reaction R01771 (MYCMA_0767), as in step 4 of module M00018.
7) O-Phospho-L-homoserine <=> L-Cystathionine. Reaction R13363. No gene is listed for this step.
8) L-Cystathionine <=> L-Homocysteine. Reaction R01286. No gene is listed for this step.
9) L-Homocysteine <=> L-Methionine. 5-Methyltetrahydrofolate + L-Homocysteine <=> Tetrahydrofolate + L-Methionine (R00946, EC 2.1.1.13). Catalysed by 5-methyltetrahydrofolate--homocysteine methyltransferase: metH (MYCMA_1116). Alternatively: 5-Methyltetrahydropteroyltri-L-glutamate + L-Homocysteine <=> Tetrahydropteroyltri-L-glutamate + L-Methionine (R04405, EC 2.1.1.14). Catalysed by 5-methyltetrahydropteroyltriglutamate--homocysteine methyltransferase: MYCMA_2553.

Heme biosynthesis, plants and bacteria, glutamate => heme (module M00121, partly present)
1) L-Glutamate <=> L-Glutamyl-tRNA(Glu). tRNA(Glu) + L-Glutamate + ATP <=> L-Glutamyl-tRNA(Glu) + Diphosphate + AMP (R05578, EC 6.1.1.17). Catalysed by glutamyl-tRNA synthetase: MYCMA_0148, MYCMA_1816.
2) L-Glutamyl-tRNA(Glu) <=> (S)-4-Amino-5-oxopentanoate. Reaction R04109 (MYCMA_2220), as in step 1 of module M00926.
3) (S)-4-Amino-5-oxopentanoate <=> 5-Aminolevulinate. Reaction R02272 (MYCMA_2214), as in step 2 of module M00926.
4) 5-Aminolevulinate <=> Porphobilinogen. Reaction R00036 (MYCMA_2217), as in step 3 of module M00926.
5) Porphobilinogen <=> Hydroxymethylbilane. Reaction R00084 (MYCMA_2219), as in step 4 of module M00926.
6) Hydroxymethylbilane <=> Uroporphyrinogen III. Reaction R03165 (MYCMA_1936, MYCMA_2218), as in step 5 of module M00926.
7) Uroporphyrinogen III <=> Coproporphyrinogen III. Reaction R03197 (MYCMA_1648), as in step 6 of module M00926.
8) Coproporphyrinogen III <=> Protoporphyrinogen IX. Reaction R03220 or R06895. No gene is listed for this step.
9) Protoporphyrinogen IX <=> Protoporphyrin. Protoporphyrinogen IX + 3 Oxygen <=> Protoporphyrin + 3 Hydrogen peroxide (R03222, EC 1.3.3.4). Catalysed by protoporphyrinogen/coproporphyrinogen III oxidase: MYCMA_1647.
10) Protoporphyrin <=> Heme. Protoporphyrin + Fe2+ <=> Heme + 2 H+ (R00310, EC 4.98.1.1). Catalysed by protoporphyrin/coproporphyrin ferrochelatase: MYCMA_1486.

Riboflavin biosynthesis, plants and bacteria, GTP => riboflavin/FMN/FAD (module M00125, partly present)
1) GTP <=> 2,5-Diamino-6-(5-phospho-D-ribosylamino)pyrimidin-4(3H)-one. GTP + 4 H2O <=> Formate + 2,5-Diamino-6-(5-phospho-D-ribosylamino)pyrimidin-4(3H)-one + 2 Orthophosphate (R00425, EC 3.5.4.25). Catalysed by 3,4-dihydroxy 2-butanone 4-phosphate synthase / GTP cyclohydrolase II: MYCMA_1534.
2) 2,5-Diamino-6-(5-phospho-D-ribosylamino)pyrimidin-4(3H)-one <=> 5-Amino-6-(5'-phosphoribosylamino)uracil. 2,5-Diamino-6-(5-phospho-D-ribosylamino)pyrimidin-4(3H)-one + H2O <=> 5-Amino-6-(5'-phosphoribosylamino)uracil + Ammonia (R03459, EC 3.5.4.26). Catalysed by diaminohydroxyphosphoribosylaminopyrimidine deaminase / 5-amino-6-(5-phosphoribosylamino)uracil reductase: MYCMA_1542.
3) 5-Amino-6-(5'-phosphoribosylamino)uracil <=> 5-Amino-6-(5'-phospho-D-ribitylamino)uracil. 5-Amino-6-(5'-phospho-D-ribitylamino)uracil + NADP+ <=> 5-Amino-6-(5'-phosphoribosylamino)uracil + NADPH + H+ (R03458, EC 1.1.1.193). Catalysed by diaminohydroxyphosphoribosylaminopyrimidine deaminase / 5-amino-6-(5-phosphoribosylamino)uracil reductase: MYCMA_1542.
4) 5-Amino-6-(5'-phospho-D-ribitylamino)uracil <=> 5-Amino-6-(1-D-ribitylamino)uracil. Reaction R07280. No gene is listed for this step.
5) New starting compound: D-Ribulose 5-phosphate <=> L-3,4-Dihydroxybutan-2-one 4-phosphate. D-Ribulose 5-phosphate <=> L-3,4-Dihydroxybutan-2-one 4-phosphate + Formate (R07281, EC 4.1.99.12). Catalysed by 3,4-dihydroxy 2-butanone 4-phosphate synthase / GTP cyclohydrolase II: MYCMA_1534.
6) 5-Amino-6-(1-D-ribitylamino)uracil + L-3,4-Dihydroxybutan-2-one 4-phosphate <=> 6,7-Dimethyl-8-(D-ribityl)lumazine. 5-Amino-6-(1-D-ribitylamino)uracil + L-3,4-Dihydroxybutan-2-one 4-phosphate <=> 6,7-Dimethyl-8-(D-ribityl)lumazine + 2 H2O + Orthophosphate (R04457, EC 2.5.1.78). Catalysed by 6,7-dimethyl-8-ribityllumazine synthase: MYCMA_1533.
7) 6,7-Dimethyl-8-(D-ribityl)lumazine <=> Riboflavin. 2 6,7-Dimethyl-8-(D-ribityl)lumazine <=> Riboflavin + 5-Amino-6-(1-D-ribitylamino)uracil (R00066, EC 2.5.1.9). Catalysed by riboflavin synthase: MYCMA_1535.
8) Riboflavin <=> FMN. ATP + Riboflavin <=> ADP + FMN (R00549, EC 2.7.1.26). Catalysed by riboflavin kinase / FMN adenylyltransferase: MYCMA_1707.
9) FMN <=> FAD. ATP + FMN <=> Diphosphate + FAD (R00161, EC 2.7.7.2). Catalysed by riboflavin kinase / FMN adenylyltransferase: MYCMA_1707.

Leucine degradation, leucine => acetoacetate + acetyl-CoA (module M00036, partly present)
1) L-Leucine <=> 4-Methyl-2-oxopentanoate. L-Leucine + 2-Oxoglutarate <=> 4-Methyl-2-oxopentanoate + L-Glutamate (R01090, EC 2.6.1.42). Catalysed by branched-chain amino acid aminotransferase: MYCMA_1015.
2) 4-Methyl-2-oxopentanoate + Enzyme N6-(lipoyl)lysine => [Dihydrolipoyllysine-residue (2-methylpropanoyl)transferase] S-(3-methylbutanoyl)dihydrolipoyllysine. 4-Methyl-2-oxopentanoate + Thiamin diphosphate <=> 3-Methyl-1-hydroxybutyl-ThPP + CO2 (R07601, EC 1.2.4.4). Catalysed by 2-oxoisovalerate dehydrogenase E1 component subunit alpha: MYCMA_2662; 2-oxoisovalerate dehydrogenase E1 component subunit beta: MYCMA_2661. Then: 3-Methyl-1-hydroxybutyl-ThPP + Enzyme N6-(lipoyl)lysine <=> [Dihydrolipoyllysine-residue (2-methylpropanoyl)transferase] S-(3-methylbutanoyl)dihydrolipoyllysine + Thiamin diphosphate (R07602, EC 1.2.4.4). Catalysed by 2-oxoisovalerate dehydrogenase E1 component subunit alpha: MYCMA_2662; 2-oxoisovalerate dehydrogenase E1 component subunit beta: MYCMA_2661.
3) [Dihydrolipoyllysine-residue (2-methylpropanoyl)transferase] S-(3-methylbutanoyl)dihydrolipoyllysine <=> 3-Methylbutanoyl-CoA + Enzyme N6-(dihydrolipoyl)lysine. 3-Methylbutanoyl-CoA + Enzyme N6-(dihydrolipoyl)lysine <=> CoA + [Dihydrolipoyllysine-residue (2-methylpropanoyl)transferase] S-(3-methylbutanoyl)dihydrolipoyllysine (R04097, EC 2.3.1.168). Catalysed by 2-oxoisovalerate dehydrogenase E2 component (dihydrolipoyl transacylase): MYCMA_2660.
4) Enzyme N6-(dihydrolipoyl)lysine <=> Enzyme N6-(lipoyl)lysine. Reaction R07618 (MYCMA_2301), as in step 6 of module M00009.
5) From the product of step 3: 3-Methylbutanoyl-CoA <=> 3-Methylcrotonyl-CoA. 3-Methylbutanoyl-CoA + FAD <=> 3-Methylcrotonyl-CoA + FADH2 (R04095, EC 1.3.8.7). Catalysed by acyl-CoA dehydrogenase: MYCMA_0138, MYCMA_0170, MYCMA_0573, MYCMA_05755, MYCMA_06100, MYCMA_0961, MYCMA_1921, MYCMA_2657.
6) 3-Methylcrotonyl-CoA <=> 3-Methylglutaconyl-CoA. ATP + 3-Methylcrotonyl-CoA + HCO3- <=> ADP + Orthophosphate + 3-Methylglutaconyl-CoA (R04138, EC 6.4.1.4). Catalysed by 3-methylcrotonyl-CoA carboxylase alpha subunit: MYCMA_2511; 3-methylcrotonyl-CoA carboxylase beta subunit: MYCMA_2512.
7) 3-Methylglutaconyl-CoA <=> (S)-3-Hydroxy-3-methylglutaryl-CoA. Reaction R02085. No gene is listed for this step.
8) (S)-3-Hydroxy-3-methylglutaryl-CoA <=> Acetoacetate. (S)-3-Hydroxy-3-methylglutaryl-CoA <=> Acetyl-CoA + Acetoacetate (R01360, EC 4.1.3.4). Catalysed by hydroxymethylglutaryl-CoA lyase: MYCMA_2566.

Menaquinone biosynthesis, chorismate (+ polyprenyl-PP) => menaquinol (module M00116, partly present)
1) Chorismate <=> Isochorismate (R01717, EC 5.4.4.2). Catalysed by isochorismate synthase: MYCMA_1943.
2) Isochorismate <=> 2-Succinyl-5-enolpyruvyl-6-hydroxy-3-cyclohexene-1-carboxylate. Isochorismate + 2-Oxoglutarate <=> 2-Succinyl-5-enolpyruvyl-6-hydroxy-3-cyclohexene-1-carboxylate + CO2 (R08165, EC 2.2.1.9). Catalysed by 2-succinyl-5-enolpyruvyl-6-hydroxy-3-cyclohexene-1-carboxylate synthase: MYCMA_2188.
3) 2-Succinyl-5-enolpyruvyl-6-hydroxy-3-cyclohexene-1-carboxylate <=> (1R,6R)-6-Hydroxy-2-succinylcyclohexa-2,4-diene-1-carboxylate. Reaction R08166. No gene is listed for this step.
4) (1R,6R)-6-Hydroxy-2-succinylcyclohexa-2,4-diene-1-carboxylate <=> 2-Succinylbenzoate. 2-Succinylbenzoate + H2O <=> (1R,6R)-6-Hydroxy-2-succinylcyclohexa-2,4-diene-1-carboxylate (R04031, EC 4.2.1.113). Catalysed by o-succinylbenzoate synthase: MYCMA_2190.
5) 2-Succinylbenzoate <=> 2-Succinylbenzoyl-CoA. ATP + 2-Succinylbenzoate + CoA <=> AMP + Diphosphate + 2-Succinylbenzoyl-CoA (R04030, EC 6.2.1.26). Catalysed by o-succinylbenzoate---CoA ligase: MYCMA_2199.
6) 2-Succinylbenzoyl-CoA <=> 1,4-Dihydroxy-2-naphthoyl-CoA. 2-Succinylbenzoyl-CoA <=> 1,4-Dihydroxy-2-naphthoyl-CoA + H2O (R07263, EC 4.1.3.36). Catalysed by naphthoate synthase: MYCMA_2195.
7) 1,4-Dihydroxy-2-naphthoyl-CoA <=> 1,4-Dihydroxy-2-naphthoate. 1,4-Dihydroxy-2-naphthoyl-CoA + H2O <=> 1,4-Dihydroxy-2-naphthoate + CoA (R07262, EC 3.1.2.28). Catalysed by 1,4-dihydroxy-2-naphthoyl-CoA hydrolase: MYCMA_1314.
8) 1,4-Dihydroxy-2-naphthoate + all-trans-Polyprenyl diphosphate <=> Demethylmenaquinol. all-trans-Polyprenyl diphosphate + 1,4-Dihydroxy-2-naphthoate <=> Demethylmenaquinol + Diphosphate + CO2 (R10757, EC 2.5.1.74). Catalysed by 1,4-dihydroxy-2-naphthoate polyprenyltransferase: MYCMA_2202.
9) Demethylmenaquinol <=> Menaquinol. Demethylmenaquinol + S-Adenosyl-L-methionine <=> Menaquinol + S-Adenosyl-L-homocysteine (R09736, EC 2.1.1.163). Catalysed by demethylmenaquinone methyltransferase / 2-methoxy-6-polyprenyl-1,4-benzoquinol methylase: MYCMA_2186.

Lysine degradation, bacteria, L-lysine => glutarate => succinate/acetyl-CoA (module M00957, partly present)
1) L-Lysine <=> 5-Aminopentanamide. L-Lysine + Oxygen <=> 5-Aminopentanamide + CO2 + H2O (R00449, EC 1.13.12.2). Catalysed by lysine 2-monooxygenase: MYCMA_0419.
2) 5-Aminopentanamide <=> 5-Aminopentanoate. 5-Aminopentanamide + H2O <=> 5-Aminopentanoate + Ammonia (R02273, EC 3.5.1.30). Catalysed by 5-aminopentanamidase: MYCMA_0420, MYCMA_07640.
3) 5-Aminopentanoate <=> 5-Oxopentanoate. 5-Aminopentanoate + 2-Oxoglutarate <=> 5-Oxopentanoate + L-Glutamate (R02274, EC 2.6.1.48). Catalysed by 4-aminobutyrate aminotransferase / (S)-3-amino-2-methylpropionate transaminase / 5-aminovalerate transaminase: MYCMA_0422, MYCMA_2340.
4) 5-Oxopentanoate <=> Glutarate. 5-Oxopentanoate + NAD+ + H2O <=> Glutarate + NADH + H+ (R02401, EC 1.2.1.20). Catalysed by succinate-semialdehyde dehydrogenase / glutarate-semialdehyde dehydrogenase: MYCMA_1911, MYCMA_2341, MYCMA_2396, MYCMA_2455.
5) Glutarate + 2-Oxoglutarate <=> (S)-2-Hydroxyglutarate + Succinate. Reaction R12216. No gene is listed for this step.
6) (S)-2-Hydroxyglutarate <=> 2-Oxoglutarate. Reaction R12217. No gene is listed for this step.
7) From the product of step 4: Glutarate <=> Glutaryl-CoA. Reaction R13035. No gene is listed for this step.
8) Glutaryl-CoA <=> Crotonoyl-CoA. Glutaryl-CoA + Electron-transferring flavoprotein <=> Crotonoyl-CoA + Reduced electron-transferring flavoprotein + CO2 (R02488, EC 1.3.8.6). Catalysed by glutaryl-CoA dehydrogenase: MYCMA_0423, MYCMA_2545.
9) Crotonoyl-CoA <=> (S)-3-Hydroxybutanoyl-CoA. Reaction R03026 (MYCMA_0628, MYCMA_1496, MYCMA_1864, MYCMA_0437), as in step 26 of module M00087.
10) (S)-3-Hydroxybutanoyl-CoA <=> Acetoacetyl-CoA. Reaction R01975 (MYCMA_0437), as in step 27 of module M00087.
11) Acetoacetyl-CoA <=> Acetyl-CoA. Reaction R00238 (MYCMA_0309, MYCMA_0318, MYCMA_0436, MYCMA_04600, MYCMA_05375, MYCMA_0634, MYCMA_0790, MYCMA_12185, MYCMA_2468, MYCMA_0532, MYCMA_0962, MYCMA_13235, MYCMA_1903), as in step 28 of module M00087.

Shikimate pathway, phosphoenolpyruvate + erythrose-4P => chorismate (module M00022, partly present)
1) Phosphoenolpyruvate + D-Erythrose 4-phosphate <=> 2-Dehydro-3-deoxy-D-arabino-heptonate 7-phosphate. Phosphoenolpyruvate + D-Erythrose 4-phosphate + H2O <=> 2-Dehydro-3-deoxy-D-arabino-heptonate 7-phosphate + Orthophosphate (R01826, EC 2.5.1.54). Catalysed by 3-deoxy-7-phosphoheptulonate synthase: MYCMA_0157, MYCMA_1042.
2) 2-Dehydro-3-deoxy-D-arabino-heptonate 7-phosphate <=> 3-Dehydroquinate. 2-Dehydro-3-deoxy-D-arabino-heptonate 7-phosphate <=> 3-Dehydroquinate + Orthophosphate (R03083, EC 4.2.3.4). Catalysed by 3-dehydroquinate synthase: MYCMA_1566.
3) 3-Dehydroquinate <=> 3-Dehydroshikimate. 3-Dehydroquinate <=> 3-Dehydroshikimate + H2O (R03084, EC 4.2.1.10). Catalysed by 3-dehydroquinate dehydratase II: MYCMA_1565.
4) 3-Dehydroshikimate <=> Shikimate. Reaction R02413. No gene is listed for this step.
5) Shikimate <=> Shikimate 3-phosphate. ATP + Shikimate <=> ADP + Shikimate 3-phosphate (R02412, EC 2.7.1.71). Catalysed by shikimate kinase: MYCMA_1567.
6) Shikimate 3-phosphate <=> 5-O-(1-Carboxyvinyl)-3-phosphoshikimate. Phosphoenolpyruvate + Shikimate 3-phosphate <=> Orthophosphate + 5-O-(1-Carboxyvinyl)-3-phosphoshikimate (R03460, EC 2.5.1.19). Catalysed by 3-phosphoshikimate 1-carboxyvinyltransferase: MYCMA_1947.
7) 5-O-(1-Carboxyvinyl)-3-phosphoshikimate <=> Chorismate. 5-O-(1-Carboxyvinyl)-3-phosphoshikimate <=> Chorismate + Orthophosphate (R01714, EC 4.2.3.5). Catalysed by chorismate synthase: MYCMA_1568.

Tryptophan biosynthesis, chorismate => tryptophan (module M00023, partly present)
1) Chorismate <=> Anthranilate. Chorismate + Ammonia <=> Anthranilate + Pyruvate + H2O (R00985, EC 4.1.3.27). Catalysed by anthranilate synthase component I: MYCMA_1435. Alternatively: Chorismate + L-Glutamine <=> Anthranilate + Pyruvate + L-Glutamate (R00986, EC 4.1.3.27). Catalysed by anthranilate synthase component I: MYCMA_1435.
2) Anthranilate <=> N-(5-Phospho-D-ribosyl)anthranilate. N-(5-Phospho-D-ribosyl)anthranilate + Diphosphate <=> Anthranilate + 5-Phospho-alpha-D-ribose 1-diphosphate (R01073, EC 2.4.2.18). Catalysed by anthranilate phosphoribosyltransferase: MYCMA_1034.
3) N-(5-Phospho-D-ribosyl)anthranilate <=> 1-(2-Carboxyphenylamino)-1-deoxy-D-ribulose 5-phosphate (R03509, EC 5.3.1.24). Catalysed by phosphoribosyl isomerase A: MYCMA_1448.
4) 1-(2-Carboxyphenylamino)-1-deoxy-D-ribulose 5-phosphate <=> Indoleglycerol phosphate. 1-(2-Carboxyphenylamino)-1-deoxy-D-ribulose 5-phosphate <=> Indoleglycerol phosphate + CO2 + H2O (R03508, EC 4.1.1.48). Catalysed by indole-3-glycerol phosphate synthase: MYCMA_1434.
5) Indoleglycerol phosphate <=> L-Tryptophan. L-Serine + Indoleglycerol phosphate <=> L-Tryptophan + D-Glyceraldehyde 3-phosphate + H2O (R02722, EC 4.2.1.20). Catalysed by tryptophan synthase alpha chain: MYCMA_1432; tryptophan synthase beta chain: MYCMA_1433.

De novo pyrimidine biosynthesis, glutamine (+ PRPP) => UMP (module M00051, partly present)
1) L-Glutamine <=> Carbamoyl phosphate. Reaction R00575 (MYCMA_1556, MYCMA_1557), as in step 2 of module M00978.
2) Carbamoyl phosphate <=> N-Carbamoyl-L-aspartate. Carbamoyl phosphate + L-Aspartate <=> Orthophosphate + N-Carbamoyl-L-aspartate (R01397, EC 2.1.3.2). Catalysed by aspartate carbamoyltransferase catalytic subunit: MYCMA_1559.
3) N-Carbamoyl-L-aspartate <=> (S)-Dihydroorotate. (S)-Dihydroorotate + H2O <=> N-Carbamoyl-L-aspartate (R01993, EC 3.5.2.3). Catalysed by dihydroorotase: pyrC (MYCMA_1558).
4) (S)-Dihydroorotate <=> Orotate. (S)-Dihydroorotate + Quinone <=> Orotate + Hydroquinone (R01868, EC 1.3.5.2). Catalysed by dihydroorotate dehydrogenase: MYCMA_1101.
5) Orotate + 5-Phospho-alpha-D-ribose 1-diphosphate <=> Orotidine 5'-phosphate. Orotidine 5'-phosphate + Diphosphate <=> Orotate + 5-Phospho-alpha-D-ribose 1-diphosphate (R01870, EC 2.4.2.10). Catalysed by orotate phosphoribosyltransferase: MYCMA_2369.
6) Orotidine 5'-phosphate <=> UMP. Orotidine 5'-phosphate <=> UMP + CO2 (R00965, EC 4.1.1.23). Catalysed by orotidine-5'-phosphate decarboxylase: MYCMA_1555.

F420 biosynthesis, archaea (module M00378, partly present)
1) 5-Amino-6-(1-D-ribitylamino)uracil <=> 5-Amino-5-(4-hydroxybenzyl)-6-(D-ribitylimino)-5,6-dihydrouracil. 5-Amino-6-(1-D-ribitylamino)uracil + L-Tyrosine + S-Adenosyl-L-methionine <=> 5-Amino-5-(4-hydroxybenzyl)-6-(D-ribitylimino)-5,6-dihydrouracil + Iminoglycine + L-Methionine + 5'-Deoxyadenosine (R12161, EC 2.5.1.147). Catalysed by FO synthase: fbiC (MYCMA_0695).
